Fatty acid elongation in an organism or community that the file does not name
Subsystem of marinum_protein (tomstoten/bionetwork_project), a genome-scale metabolic model of an organism or community that the file does not name. It holds 8 reactions and 2 genes.
The model file names no subsystems; reactions are grouped by the subsystem or pathway that their identifiers have in BiGG, VMH, KEGG or MetaCyc, so a group may be only a fragment of its pathway.
Identifiers like dex:HWD60_13890 are KEGG genes, often of other species, which seem to stand in for this genome's matching genes.

1. Enoyl-Coa Hydratase (C8:0), EC 4.2.1.17, 4.2.1.74
   (S)-Hydroxyoctanoyl-CoA ⇌ (2E)-Octenoyl-CoA + H2O  (cytosol)
   Genes: dex:HWD60_13890

2. Enoyl-Coa Hydratase (C6:0), EC 4.2.1.-, 4.2.1.17, 4.2.1.74
   (S)-Hydroxyhexanoyl-CoA ⇌ (2E)-Hexenoyl-CoA + H2O  (cytosol)
   Genes: dex:HWD60_13890

3. Enoyl-Coa Hydratase (C14:0), EC 4.2.1.17, 4.2.1.74
   (S)-3-Hydroxytetradecanoyl-CoA ⇌ (2E)-Tetradecenoyl-CoA + H2O  (cytosol)
   Genes: dex:HWD60_13890

4. Enoyl-Coa Hydratase (C12:0), EC 4.2.1.17, 4.2.1.74
   (S)-3-Hydroxydodecanoyl-CoA ⇌ (2E)-Dodecenoyl-CoA + H2O  (cytosol)
   Genes: dex:HWD60_13890

5. Enoyl-Coa Hydratase (C10:0), EC 4.2.1.17, 4.2.1.74
   (S)-Hydroxydecanoyl-CoA ⇌ (2E)-Decenoyl-CoA + H2O  (cytosol)
   Genes: dex:HWD60_13890

6. (3S)-3-Hydroxyacyl-CoA hydro-lyase, EC 4.2.1.-, 4.2.1.134, 4.2.1.17
   (S)-3-Hydroxyacyl-CoA ⇌ trans-2-Enoyl-CoA + H2O  (cytosol)
   Genes: dex:HWD60_13890

7. Enoyl-Coa Hydratase (C16:0), EC 4.2.1.17, 4.2.1.74
   (S)-3-Hydroxyhexadecanoyl-CoA ⇌ (2E)-Hexadecenoyl-CoA + H2O  (cytosol)
   Genes: dex:HWD60_13890

8. Palmitoyl-Coa Deacylase, EC 3.1.2.2, 3.1.2.22
   Palmitoyl-CoA + H2O → Palmitate + CoA + H+  (cytosol)
   Genes: acy:Anacy_0853

Genes: dex:HWD60_13890, acy:Anacy_0853